A KEGG organism pathway
Organism: Methyloversatilis sp. RAC08 (Prokaryotes > Bacteria > Betaproteobacteria > Methyloversatilis)
Derived from the reference map by orthology, which does not show that the pathway is active here.

## Reaction sequence 1
1) D-Fructose 6-phosphate => D-Glucosamine 6-phosphate. L-Glutamine + D-Fructose 6-phosphate <=> L-Glutamate + D-Glucosamine 6-phosphate (R00768, EC 2.6.1.16). Catalysed by glutamine---fructose-6-phosphate transaminase (isomerizing): glmS (BSY238_1354).
2) D-Glucosamine 6-phosphate => alpha-D-Glucosamine 1-phosphate. alpha-D-Glucosamine 1-phosphate <=> D-Glucosamine 6-phosphate (R02060, EC 5.4.2.10). Catalysed by phosphoglucosamine mutase: glmM (BSY238_3186).
3) alpha-D-Glucosamine 1-phosphate => N-Acetyl-alpha-D-glucosamine 1-phosphate. Acetyl-CoA + alpha-D-Glucosamine 1-phosphate <=> CoA + N-Acetyl-alpha-D-glucosamine 1-phosphate (R05332, EC 2.3.1.157). Catalysed by bifunctional UDP-N-acetylglucosamine pyrophosphorylase / glucosamine-1-phosphate N-acetyltransferase: glmU (BSY238_1355).
4) N-Acetyl-alpha-D-glucosamine 1-phosphate => UDP-N-acetyl-alpha-D-glucosamine. UTP + N-Acetyl-alpha-D-glucosamine 1-phosphate <=> Diphosphate + UDP-N-acetyl-alpha-D-glucosamine (R00416, EC 2.7.7.23). Catalysed by bifunctional UDP-N-acetylglucosamine pyrophosphorylase / glucosamine-1-phosphate N-acetyltransferase: glmU.
5) UDP-N-acetyl-alpha-D-glucosamine => UDP-N-acetyl-3-(1-carboxyvinyl)-D-glucosamine. Phosphoenolpyruvate + UDP-N-acetyl-alpha-D-glucosamine <=> UDP-N-acetyl-3-(1-carboxyvinyl)-D-glucosamine + Orthophosphate (R00660, EC 2.5.1.7). Catalysed by UDP-N-acetylglucosamine 1-carboxyvinyltransferase: murA (BSY238_2530).
6) UDP-N-acetyl-3-(1-carboxyvinyl)-D-glucosamine => UDP-N-acetylmuramate. UDP-N-acetylmuramate + NAD+ <=> UDP-N-acetyl-3-(1-carboxyvinyl)-D-glucosamine + NADH + H+ (R03191, EC 1.3.1.98). Catalysed by UDP-N-acetylmuramate dehydrogenase: murB (BSY238_680). Alternatively: UDP-N-acetylmuramate + NADP+ <=> UDP-N-acetyl-3-(1-carboxyvinyl)-D-glucosamine + NADPH + H+ (R03192, EC 1.3.1.98). Catalysed by UDP-N-acetylmuramate dehydrogenase: murB.

## Reaction sequence 2
1) D-Ribulose 5-phosphate => D-Arabinose 5-phosphate. D-Arabinose 5-phosphate <=> D-Ribulose 5-phosphate (R01530, EC 5.3.1.13). Catalysed by arabinose-5-phosphate isomerase: BSY238_981.
2) D-Arabinose 5-phosphate => 3-Deoxy-D-manno-octulosonate 8-phosphate. 3-Deoxy-D-manno-octulosonate 8-phosphate + Orthophosphate <=> Phosphoenolpyruvate + D-Arabinose 5-phosphate + H2O (R03254, EC 2.5.1.55). Catalysed by 2-dehydro-3-deoxyphosphooctonate aldolase (KDO 8-P synthase): kdsA (BSY238_269).
3) 3-Deoxy-D-manno-octulosonate 8-phosphate => 3-Deoxy-D-manno-octulosonate. 3-Deoxy-D-manno-octulosonate 8-phosphate + H2O <=> 3-Deoxy-D-manno-octulosonate + Orthophosphate (R03350, EC 3.1.3.45). Catalysed by 3-deoxy-D-manno-octulosonate 8-phosphate phosphatase (KDO 8-P phosphatase): BSY238_982.
4) 3-Deoxy-D-manno-octulosonate => CMP-3-deoxy-D-manno-octulosonate. CTP + 3-Deoxy-D-manno-octulosonate <=> Diphosphate + CMP-3-deoxy-D-manno-octulosonate (R03351, EC 2.7.7.38). Catalysed by 3-deoxy-manno-octulosonate cytidylyltransferase (CMP-KDO synthetase): kdsB (BSY238_3346).

## Reaction sequence 3
1) D-Glucose 1-phosphate => dTDP-glucose. dTTP + D-Glucose 1-phosphate <=> Diphosphate + dTDP-glucose (R02328, EC 2.7.7.24). Catalysed by glucose-1-phosphate thymidylyltransferase: rfbA (BSY238_403).
2) dTDP-glucose => dTDP-4-oxo-6-deoxy-D-glucose. dTDP-glucose <=> dTDP-4-oxo-6-deoxy-D-glucose + H2O (R06513, EC 4.2.1.46). Catalysed by dTDP-glucose 4,6-dehydratase: rfbB (BSY238_405).
3) dTDP-4-oxo-6-deoxy-D-glucose <=> dTDP-4-dehydro-beta-L-rhamnose (R06514, EC 5.1.3.13). Catalysed by dTDP-4-dehydrorhamnose 3,5-epimerase: rfbC (BSY238_401).
4) dTDP-4-dehydro-beta-L-rhamnose => dTDP-L-rhamnose. dTDP-L-rhamnose + NADP+ <=> dTDP-4-dehydro-beta-L-rhamnose + NADPH + H+ (R02777, EC 1.1.1.133). Catalysed by dTDP-4-dehydrorhamnose reductase: rfbD (BSY238_404).

## Reaction sequence 4
1) UDP-N-acetyl-alpha-D-glucosamine => UDP-N-acetyl-2-amino-2-deoxy-D-glucuronate. UDP-N-acetyl-alpha-D-glucosamine + 2 NAD+ + H2O <=> UDP-N-acetyl-2-amino-2-deoxy-D-glucuronate + 2 NADH + 2 H+ (R00421, EC 1.1.1.136). Catalysed by UDP-N-acetyl-D-glucosamine/UDP-N-acetyl-D-galactosamine dehydrogenase: BSY238_1045.
2) UDP-N-acetyl-2-amino-2-deoxy-D-glucuronate <=> UDP-N-acetyl-D-galactosaminuronic acid (R08706, EC 5.1.3.45). Catalysed by UDP-N-acetylglucosamine/UDP-N-acetyl-alpha-D-glucosaminouronate 4-epimerase: BSY238_1044.
3) From the substrate of step 1: UDP-N-acetyl-alpha-D-glucosamine <=> UDP-N-acetyl-D-galactosamine (R00418, EC 5.1.3.7). Catalysed by UDP-N-acetylglucosamine/UDP-N-acetyl-alpha-D-glucosaminouronate 4-epimerase: BSY238_1044.
4) UDP-N-acetyl-D-galactosamine => UDP-N-acetyl-D-galactosaminuronic acid. UDP-N-acetyl-D-galactosamine + 2 NAD+ + H2O <=> UDP-N-acetyl-D-galactosaminuronic acid + 2 NADH + 2 H+ (R06894, EC 1.1.1.-). Catalysed by UDP-N-acetyl-D-glucosamine/UDP-N-acetyl-D-galactosamine dehydrogenase: BSY238_1045.

## Reaction sequence 5
1) 1,6-Anhydro-N-acetyl-beta-muramate => N-Acetylmuramic acid 6-phosphate. ATP + 1,6-Anhydro-N-acetyl-beta-muramate + H2O <=> ADP + N-Acetylmuramic acid 6-phosphate (R12755, EC 2.7.1.170). Catalysed by anhydro-N-acetylmuramic acid kinase: BSY238_1431.
2) N-Acetylmuramic acid 6-phosphate => N-Acetylmuramate. N-Acetylmuramic acid 6-phosphate + H2O <=> N-Acetylmuramate + Orthophosphate (R11785, EC 3.1.3.105). Catalysed by N-acetyl-D-muramate 6-phosphate phosphatase: BSY238_3079.
3) N-Acetylmuramate => N-Acetylmuramic acid alpha-1-phosphate. N-Acetylmuramate + ATP <=> N-Acetylmuramic acid alpha-1-phosphate + ADP (R11024, EC 2.7.1.221). Catalysed by N-acetylmuramate 1-kinase: BSY238_2785.
4) N-Acetylmuramic acid alpha-1-phosphate => UDP-N-acetylmuramate. N-Acetylmuramic acid alpha-1-phosphate + UTP <=> UDP-N-acetylmuramate + Diphosphate (R11025, EC 2.7.7.99). Catalysed by N-acetyl-alpha-D-muramate 1-phosphate uridylyltransferase: BSY238_2783.

## Reaction sequence 6
1) UDP-N,N'-diacetylbacillosamine => 2,4-Diacetamido-2,4,6-trideoxy-D-mannopyranose. UDP-N,N'-diacetylbacillosamine + H2O <=> UDP + 2,4-Diacetamido-2,4,6-trideoxy-D-mannopyranose (R10187, EC 3.2.1.184). Catalysed by GDP/UDP-N,N'-diacetylbacillosamine 2-epimerase (hydrolysing): neuC (BSY238_2010).
2) 2,4-Diacetamido-2,4,6-trideoxy-D-mannopyranose => N,N'-Diacetyllegionaminate. 2,4-Diacetamido-2,4,6-trideoxy-D-mannopyranose + Phosphoenolpyruvate + H2O <=> N,N'-Diacetyllegionaminate + Orthophosphate (R10304, EC 2.5.1.101). Catalysed by N,N'-diacetyllegionaminate synthase: neuB (BSY238_2009).
3) N,N'-Diacetyllegionaminate => CMP-N,N'-diacetyllegionaminate. CTP + N,N'-Diacetyllegionaminate <=> CMP-N,N'-diacetyllegionaminate + Diphosphate (R10182, EC 2.7.7.82). Catalysed by CMP-N,N'-diacetyllegionaminic acid synthase: BSY238_2006.

## Reaction sequence 7
1) D-Fructose 6-phosphate <=> D-Mannose 6-phosphate. D-Mannose 6-phosphate <=> D-Fructose 6-phosphate (R00772, EC 5.3.1.8). Catalysed by mannose-1-phosphate guanylyltransferase / mannose-6-phosphate isomerase: BSY238_1027.
2) D-Mannose 6-phosphate <=> D-Mannose 1-phosphate (R01818, EC 5.4.2.8). Catalysed by phosphomannomutase / phosphoglucomutase: BSY238_3277.
3) D-Mannose 1-phosphate => GDP-mannose. GTP + D-Mannose 1-phosphate <=> Diphosphate + GDP-mannose (R00885, EC 2.7.7.13). Catalysed by mannose-1-phosphate guanylyltransferase / mannose-6-phosphate isomerase: BSY238_1027.

## Reaction sequence 8
1) UDP-glucose => UDP-glucuronate. UDP-glucose + H2O + 2 NAD+ <=> UDP-glucuronate + 2 NADH + 2 H+ (R00286, EC 1.1.1.22). Catalysed by UDPglucose 6-dehydrogenase: BSY238_213.
2) UDP-glucuronate <=> UDP-D-galacturonate (R01385, EC 5.1.3.6). Catalysed by UDP-glucuronate 4-epimerase: BSY238_212.

## Reaction sequence 9 (genes listed for only part of it)
1) Sedoheptulose 7-phosphate <=> D-glycero-beta-D-manno-Heptose 7-phosphate (R05645, EC 5.3.1.28). Catalysed by D-sedoheptulose 7-phosphate isomerase: gmhA (BSY238_958).
2) D-glycero-beta-D-manno-Heptose 7-phosphate => D-glycero-beta-D-manno-Heptose 1,7-bisphosphate. ATP + D-glycero-beta-D-manno-Heptose 7-phosphate <=> ADP + D-glycero-beta-D-manno-Heptose 1,7-bisphosphate (R05646, EC 2.7.1.167). Catalysed by D-glycero-beta-D-manno-heptose-7-phosphate kinase: rfaE1 (BSY238_3094).
3) D-glycero-beta-D-manno-Heptose 1,7-bisphosphate => D-glycero-beta-D-manno-Heptose 1-phosphate. D-glycero-beta-D-manno-Heptose 1,7-bisphosphate + H2O <=> D-glycero-beta-D-manno-Heptose 1-phosphate + Orthophosphate (R05647, EC 3.1.3.82). Catalysed by D-glycero-D-manno-heptose 1,7-bisphosphate phosphatase: BSY238_2261.
4) D-glycero-beta-D-manno-Heptose 1-phosphate => ADP-D-glycero-beta-D-manno-heptose. ATP + D-glycero-beta-D-manno-Heptose 1-phosphate <=> Diphosphate + ADP-D-glycero-beta-D-manno-heptose (R05644, EC 2.7.7.70). Catalysed by D-glycero-beta-D-manno-heptose 1-phosphate adenylyltransferase: BSY238_2944.
5) ADP-D-glycero-beta-D-manno-heptose => ADP-L-glycero-beta-D-manno-heptose. Reaction R05176. No gene is listed for this step.

## Reaction sequence 10 (genes listed for only part of it)
1) alpha-D-Glucose => alpha-D-Glucose 6-phosphate. Reaction R01786 or R02189. No gene is listed for this step.
2) alpha-D-Glucose 6-phosphate => D-Glucose 1-phosphate. D-Glucose 1-phosphate <=> alpha-D-Glucose 6-phosphate (R00959, EC 5.4.2.2). Catalysed by phosphomannomutase / phosphoglucomutase: BSY238_3277.
3) D-Glucose 1-phosphate => UDP-glucose. UTP + D-Glucose 1-phosphate <=> Diphosphate + UDP-glucose (R00289, EC 2.7.7.9). Catalysed by UTP--glucose-1-phosphate uridylyltransferase: galU (BSY238_190).

## Reaction sequence 11 (genes listed for only part of it)
1) Sedoheptulose 7-phosphate <=> D-glycero-alpha-D-manno-Heptose 7-phosphate (R09769, EC 5.3.1.28). Catalysed by D-sedoheptulose 7-phosphate isomerase: gmhA.
2) D-glycero-alpha-D-manno-Heptose 7-phosphate => D-glycero-alpha-D-manno-Heptose 1,7-bisphosphate. Reaction R09770. No gene is listed for this step.
3) D-glycero-alpha-D-manno-Heptose 1,7-bisphosphate => D-glycero-alpha-D-manno-Heptose 1-phosphate. D-glycero-alpha-D-manno-Heptose 1,7-bisphosphate + H2O <=> D-glycero-alpha-D-manno-Heptose 1-phosphate + Orthophosphate (R09771, EC 3.1.3.83). Catalysed by D-glycero-D-manno-heptose 1,7-bisphosphate phosphatase: BSY238_2261.
4) D-glycero-alpha-D-manno-Heptose 1-phosphate => GDP-D-glycero-alpha-D-manno-heptose. Reaction R09772. No gene is listed for this step.

## Further reactions
CDP-4-dehydro-6-deoxy-D-glucose => CDP-4-dehydro-3,6-dideoxy-D-glucose. CDP-4-dehydro-3,6-dideoxy-D-glucose + NAD+ + H2O <=> CDP-4-dehydro-6-deoxy-D-glucose + NADH + H+ (R03391, EC 1.17.1.1). Catalysed by CDP-4-dehydro-6-deoxyglucose reductase, E3: BSY238_1572.
CDP-4-dehydro-6-deoxy-D-glucose => CDP-4-dehydro-3,6-dideoxy-D-glucose. CDP-4-dehydro-3,6-dideoxy-D-glucose + NADP+ + H2O <=> CDP-4-dehydro-6-deoxy-D-glucose + NADPH + H+ (R03392, EC 1.17.1.1). Catalysed by CDP-4-dehydro-6-deoxyglucose reductase, E3: BSY238_1572.
UDP-N-acetyl-alpha-D-glucosamine <=> UDP-N-acetyl-D-mannosamine (R00420, EC 5.1.3.14). Catalysed by UDP-N-acetylglucosamine 2-epimerase (non-hydrolysing): BSY238_1094.
UDP-glucose <=> UDP-alpha-D-galactose (R00291, EC 5.1.3.2). Catalysed by UDP-glucose 4-epimerase: galE (BSY238_122).
dTDP-6-deoxy-beta-L-talose <=> dTDP-L-rhamnose (R10279, EC 5.1.3.25). Catalysed by dTDP-L-rhamnose 4-epimerase: BSY238_1106.
alpha-D-Glucose 6-phosphate <=> D-Fructose 6-phosphate (R13199, EC 5.3.1.9). Catalysed by glucose-6-phosphate isomerase: BSY238_506.
N-Acetyl-D-glucosamine => N-Acetyl-alpha-D-glucosamine 1-phosphate. N-Acetyl-D-glucosamine + ATP <=> N-Acetyl-alpha-D-glucosamine 1-phosphate + ADP (R08968, EC 2.7.1.162, 2.7.1.-). Catalysed by N-acetylmuramate 1-kinase: BSY238_2785.
D-Fructose => D-Fructose 6-phosphate. ATP + D-Fructose <=> ADP + D-Fructose 6-phosphate (R00760, EC 2.7.1.4). Catalysed by fructokinase: BSY238_1787.

Name of this pathway: Biosynthesis of nucleotide sugars - Methyloversatilis sp. RAC08
KEGG pathway metr01250
Class: Pathway map

## Modules complete in this genome
CMP-KDO biosynthesis, ribulose-5P => CMP-KDO (M00063)
dTDP-L-Rha biosynthesis, Glc-1P => dTDP-L-Rha (M00793)
UDP-GlcNAc biosynthesis, prokaryotes, Fru-6P => UDP-GlcNAc (M00909)
UDP-MurNAc biosynthesis, Fru-6P => UDP-MurNAc (M00995)
UDP-GalNAcA biosynthesis, UDP-GlcNAc => UDP-GalNAcA (M01036)
UDP-GlcA/GalA biosynthesis, UDP-Glc => UDP-GlcA => UDP-GalA (M00999)
CMP-Leg5Ac7Ac biosynthesis, UDP-BacNAc4NAc => CMP-Leg5Ac7Ac (M01011)
UDP-MurNAc biosynthesis, anhMurNAc => UDP-MurNAc (M00996)
GDP-Man biosynthesis, Fru-6P => GDP-Man (M01000)
